Aromatic Compound degradation in an organism or community that the file does not name
Subsystem of SRR9220043.asm1 (Gibbons-Lab/2021_microbiome_course_data), a genome-scale metabolic model of an organism or community that the file does not name. It holds 5 reactions and 3 genes.
The model file names no subsystems; reactions are grouped by the subsystem or pathway that their identifiers have in BiGG, VMH, KEGG or MetaCyc, so a group may be only a fragment of its pathway.

1. Benzyl alcohol dehydrogenase, EC 1.1.1.1, 1.1.1.21, 1.1.1.90
   Benzyl alcohol + NAD+ ⇌ Benzaldehyde + H+ + NADH  (cytosol)
   Genes: k141_21_259

2. Benzaldehyde dehydrogenase, EC 1.2.1.28, 1.2.1.29
   Benzaldehyde + H2O + NAD+ ⇌ Benzoate + 2 H+ + NADH  (cytosol)

3. Succinyl:benzoate CoA transferase
   Benzoate + 4 H+ + Succinyl-CoA ⇌ Benzoyl-CoA + Succinate  (cytosol)

4. Benzoylsuccinyl-CoA thiolase
   CoA + 4 H+ + O-Succinylbenzoyl-CoA ⇌ Benzoyl-CoA + Succinyl-CoA  (cytosol)

5. 2-[hydroxy(phenyl)methyl]-succinyl-CoA dehydrogenase
   (Hydroxymethylphenyl)succinyl-CoA + NAD+ ⇌ H+ + NADH + O-Succinylbenzoyl-CoA  (cytosol)
   Genes: k141_12_116 and k141_14_147